De Novo Triacylglycerol Biosynthesis TG(15:0/20:1(11Z)/18:2(9Z,12Z)) (SMP0151548)

Organism: Bos taurus
Category: Metabolite Pathway / Metabolic
Propagated by homology from SMP0017214

Description
A triglyceride (TG, triacylglycerol, TAG, or triacylglyceride) is an ester derived from glycerol and three fatty acids. Triglycerides are the main constituents of body fat in humans and other animals, as well as vegetable fat. They are also present in the blood to enable the bidirectional transference of adipose fat and blood glucose from the liver, and are a major component of human skin oils. (Wikipedia) De novo biosynthesis of triglycerides is also known as the phosphatidic acid pathway, and it is mainly associated with the liver and adipose tissue. All membrane-localized enzymes are coloured dark green in the image. First, dihydroxyacetone phosphate (or glycerone phosphate) from glycolysis is used by the cytosolic enzyme glycerol-3-phosphate dehydrogenase [NAD(+)] to synthesize sn-glycerol 3-phosphate. Second, the mitochondrial outer membrane enzyme glycerol-3-phosphate acyltransferase esterifies an acyl-group to the sn-1 position of sn-glycerol 3-phosphate to form 1-acyl-sn-glycerol 3-phosphate (lysophosphatidic acid or LPA). The next three steps are localized to the endoplasmic reticulum membrane. The enzyme 1-acyl-sn-glycerol-3-phosphate acyltransferase converts LPA into phosphatidic acid (1,2-diacyl-sn-glycerol 3-phosphate) by esterifying an acyl-group to the sn-2 position of the glycerol backbone. Next, magnesium-dependent phosphatidate phosphatase catalyzes the conversion of phosphatidic acid into diacylglycerol. Last, the enzyme diacylglycerol O-acyltransferase synthesizes triacylglycerol from diacylglycerol and a fatty acyl-CoA.

Reactions among these elements
1. Dihydroxyacetone phosphate + NADH => Glycerol 3-phosphate + NAD; catalyst: Glycerol-3-phosphate dehydrogenase [NAD(+)], cytoplasmic (GPD1)
2. Pentadecanoyl-CoA + Glycerol 3-phosphate => Coenzyme A + LysoPA(15:0/0:0); catalyst: Glycerol-3-phosphate acyltransferase (GNPAT), glycerol-3-phosphate acyltransferase
3. LysoPA(15:0/0:0) + Gondoyl-CoA => Coenzyme A + PA(15:0/20:1(11Z)); catalyst: 1-Acyl-sn-glycerol-3-phosphate acyltransferase (AGPAT1)
4. PA(15:0/20:1(11Z)) + Water => DG(15:0/20:1(11Z)/0:0) + Phosphate; catalyst: Phosphatidate phosphatase
5. DG(15:0/20:1(11Z)/0:0) + Linoleoyl-CoA => TG(15:0/20:1(11Z)/18:2(9Z,12Z)) + Coenzyme A; catalyst: Diacylglycerol O-acyltransferase

Proteins
Glycerol-3-phosphate dehydrogenase [NAD(+)], cytoplasmic (GPD1, Q5EA88)

Metabolites
Coenzyme A; DG(15:0/20:1(11Z)/0:0); Dihydroxyacetone phosphate; Glycerol 3-phosphate; Gondoyl-CoA; Hydrogen Ion; Linoleoyl-CoA; LysoPA(15:0/0:0); NAD; NADH; PA(15:0/20:1(11Z)); Pentadecanoyl-CoA; Phosphate; TG(15:0/20:1(11Z)/18:2(9Z,12Z)); Water

References
PMID 16305752, PMID 16276094, PMID 11860120, PMID 19393038, PMID 11827942, PMID 12077321